Cardiolipin Biosynthesis CL(a-13:0/a-25:0/i-24:0/i-19:0)[rac] (SMP0371646)

Organism: Homo sapiens
Category: Metabolite Pathway / Metabolic

Description
Cardiolipin (CL) is an important component of the inner mitochondrial membrane where it constitutes about 20% of the total lipid composition. It is essential for the optimal function of numerous enzymes that are involved in mitochondrial energy metabolism (Wikipedia). Cardiolipin biosynthesis occurs mainly in the mitochondria, but there also exists an alternative synthesis route for CDP-diacylglycerol that takes place in the endoplasmic reticulum. This second route may supplement this pathway. All membrane-localized enzymes are coloured dark green in the image. First, dihydroxyacetone phosphate (or glycerone phosphate) from glycolysis is used by the cytosolic enzyme glycerol-3-phosphate dehydrogenase [NAD(+)] to synthesize sn-glycerol 3-phosphate. Second, the mitochondrial outer membrane enzyme glycerol-3-phosphate acyltransferase esterifies an acyl-group to the sn-1 position of sn-glycerol 3-phosphate to form 1-acyl-sn-glycerol 3-phosphate (lysophosphatidic acid or LPA). Third, the enzyme 1-acyl-sn-glycerol-3-phosphate acyltransferase converts LPA into phosphatidic acid (PA or 1,2-diacyl-sn-glycerol 3-phosphate) by esterifying an acyl-group to the sn-2 position of the glycerol backbone. PA is then transferred to the inner mitochondrial membrane to continue cardiolipin synthesis. Fourth, magnesium-dependent phosphatidate cytidylyltransferase catalyzes the conversion of PA into CDP-diacylglycerol. Fifth, CDP-diacylglycerol--glycerol-3-phosphate 3-phosphatidyltransferase synthesizes phosphatidylglycerophosphate (PGP). Sixth, phosphatidylglycerophosphatase and protein-tyrosine phosphatase dephosphorylates PGP to form phosphatidylglycerol (PG). Last, cardiolipin synthase catalyzes the synthesis of cardiolipin by transferring a phosphatidyl group from a second CDP-diacylglycerol to PG. It requires a divalent metal cation cofactor.

Proteins
Glycerol-3-phosphate dehydrogenase [NAD(+)], cytoplasmic (GPD1, P21695); 1-Acyl-sn-glycerol-3-phosphate acyltransferase epsilon (AGPAT5, Q9NUQ2); Phosphatidate cytidylyltransferase 2 (CDS2, O95674); CDP-diacylglycerol--glycerol-3-phosphate 3-phosphatidyltransferase, mitochondrial (PGS1, Q32NB8); Phosphatidylglycerophosphatase and protein-tyrosine phosphatase 1 (PTPMT1, Q8WUK0); Cardiolipin synthase (CRLS1, Q9UJA2); Glycerol-3-phosphate acyltransferase

Genes in the diagram
GPAM

Metabolites
Anteisopentacosanoyl-CoA; Anteisotridecanoyl-CoA; CDP-DG(a-13:0/a-25:0); CDP-DG(i-24:0/i-19:0); Coenzyme A; Cytidine monophosphate; Cytidine triphosphate; Dihydroxyacetone phosphate; Glycerol 3-phosphate; Hydrogen Ion; LysoPA(a-13:0/0:0); NAD; NADH; PA(a-13:0/a-25:0); PG(16:0/16:0); PGP(a-13:0/a-25:0); Phosphate; Pyrophosphate; Water

Reactions among these elements
1. Dihydroxyacetone phosphate + NADH => Glycerol 3-phosphate + NAD; enzyme: Glycerol-3-phosphate dehydrogenase [NAD(+)], cytoplasmic (GPD1)
2. Anteisotridecanoyl-CoA + Glycerol 3-phosphate => Coenzyme A + LysoPA(a-13:0/0:0); enzyme: Glycerol-3-phosphate acyltransferase (GPAM)
3. LysoPA(a-13:0/0:0) + Anteisopentacosanoyl-CoA => PA(a-13:0/a-25:0) + Coenzyme A; enzyme: 1-Acyl-sn-glycerol-3-phosphate acyltransferase epsilon (AGPAT5)
4. Cytidine triphosphate + PA(a-13:0/a-25:0) => Pyrophosphate + CDP-DG(a-13:0/a-25:0); enzyme: Phosphatidate cytidylyltransferase 2 (CDS2)
5. CDP-DG(a-13:0/a-25:0) + Glycerol 3-phosphate => PGP(a-13:0/a-25:0) + Cytidine monophosphate; enzyme: CDP-diacylglycerol--glycerol-3-phosphate 3-phosphatidyltransferase, mitochondrial (PGS1)

References
PMID 16678169, PMID 21173190, PMID 22409430, PMID 16460752, PMID 24549054, PMID 7772607, PMID 14702039, PMID 17974005